Acarbose and validamycin biosynthesis - Vibrio cholerae O49 1154-74
KEGG pathway vcx00525
Organism: Vibrio cholerae O49 1154-74 (Prokaryotes > Bacteria > other Gammaproteobacteria > Vibrio)
The steps and any description are KEGG's general ones. This genome's genes are matched to them by orthology.
Class: Metabolism > Biosynthesis of other secondary metabolites

[Reactions]
D-Glucose 1-phosphate => dTDP-glucose. dTTP + D-Glucose 1-phosphate <=> Diphosphate + dTDP-glucose (R02328, EC 2.7.7.24). Catalysed by glucose-1-phosphate thymidylyltransferase: rfbA (VAA049_3453).
dTDP-glucose => dTDP-4-oxo-6-deoxy-D-glucose. dTDP-glucose <=> dTDP-4-oxo-6-deoxy-D-glucose + H2O (R06513, EC 4.2.1.46). Catalysed by dTDP-glucose 4,6-dehydratase: rfbB (VAA049_3454).
